Glycerophospholipid metabolism in Halobacillus halophilus DSM 2266
Subsystem of KBase model GCF_000284515.1, a genome-scale metabolic model of Halobacillus halophilus DSM 2266. It holds 93 reactions and 15 genes.
The model file names no subsystems; reactions are grouped by the subsystem or pathway that their identifiers have in BiGG, VMH, KEGG or MetaCyc, so a group may be only a fragment of its pathway.

reaction | equation | compartment | EC | gene rule | PMID
rxn08807_c0: Lysophospholipase L1 (2-acylglycerophosphoethanolamine, n-C16:1) (periplasm) | H2O + 1-Acyl-sn-glycero-3-phosphoethanolamine hexadec-9-enoyl <-> H+ + Glycerophosphoethanolamine + hexadecenoate | cytosol | 3.1.1.5 | HBHAL_RS10730 and HBHAL_RS16385 and HBHAL_RS13935 | -
rxn08838_c0: Lysophospholipase L2 (2-acylglycerophosphoethanolamine, n-C12:0) | H2O + 2-Acyl-sn-glycero-3-phosphoethanolamine dodecanoyl <-> H+ + Glycerophosphoethanolamine + ddca | cytosol | 3.1.1.5 | HBHAL_RS10730 and HBHAL_RS16385 and HBHAL_RS13935 | -
rxn08809_c0: Lysophospholipase L1 (2-acylglycerophosphoethanolamine, n-C18:1) (periplasm) | H2O + L-2-Lysophosphatidylethanolamine <-> H+ + Glycerophosphoethanolamine + octadecenoate | cytosol | 3.1.1.5 | HBHAL_RS10730 and HBHAL_RS16385 and HBHAL_RS13935 | -
rxn08841_c0: Lysophospholipase L2 (2-acylglycerophosphoethanolamine, n-C16:0) | H2O + 2-Acyl-sn-glycero-3-phosphoethanolamine (n-C16:0) <-> H+ + Palmitate + Glycerophosphoethanolamine | cytosol | 3.1.1.5 | HBHAL_RS10730 and HBHAL_RS16385 and HBHAL_RS13935 | -
rxn08799_c0: Lysophospholipase L1 (2-acylglycerophosphotidate, n-C16:0) (periplasm) | H2O + 1-hexadecanoyl-sn-glycerol 3-phosphate <-> 2 H+ + Glycerol-3-phosphate + Palmitate | cytosol | 3.1.1.5 | HBHAL_RS10730 and HBHAL_RS16385 and HBHAL_RS13935 | -
rxn08817_c0: Lysophospholipase L2 (2-acylglycerophosphotidate, n-C12:0) | H2O + 2-dodecanoyl-sn-glycerol 3-phosphate <-> 2 H+ + Glycerol-3-phosphate + ddca | cytosol | 3.1.1.5 | HBHAL_RS10730 and HBHAL_RS16385 and HBHAL_RS13935 | -
rxn08796_c0: Lysophospholipase L1 (2-acylglycerophosphotidate, n-C12:0) (periplasm) | H2O + 1-dodecanoyl-sn-glycerol 3-phosphate <-> H+ + Glycerol-3-phosphate + ddca | cytosol | 3.1.1.5 | HBHAL_RS10730 and HBHAL_RS16385 and HBHAL_RS13935 | -
rxn08823_c0: Lysophospholipase L2 (2-acylglycerophosphotidate, n-C18:1) | H2O + 2-octadec-11-enoyl-sn-glycerol 3-phosphate <-> 2 H+ + Glycerol-3-phosphate + octadecenoate | cytosol | 3.1.1.5 | HBHAL_RS10730 and HBHAL_RS16385 and HBHAL_RS13935 | -
rxn08802_c0: Lysophospholipase L1 (2-acylglycerophosphotidate, n-C18:1) (periplasm) | H2O + 1-octadec-11-enoyl-sn-glycerol 3-phosphate <-> 2 H+ + Glycerol-3-phosphate + octadecenoate | cytosol | 3.1.1.5 | HBHAL_RS10730 and HBHAL_RS16385 and HBHAL_RS13935 | -
rxn00612_c0: sn-Glycerol-3-phosphate:NADP+ 2-oxidoreductase | NADP + Glycerol-3-phosphate <-> NADPH + H+ + Glycerone-phosphate | cytosol | 1.1.1.94 | HBHAL_RS11190 | -
rxn00611_c0: sn-Glycerol-3-phosphate:NAD+ 2-oxidoreductase | NAD + Glycerol-3-phosphate <-> NADH + H+ + Glycerone-phosphate | cytosol | 1.1.1.8, 1.1.1.94 | HBHAL_RS11190 | -
rxn00616_c0: sn-Glycerol-3-phosphate:(acceptor) 2-oxidoreductase | FAD + H+ + Glycerol-3-phosphate <-> Glycerone-phosphate + FADH2 | cytosol | 1.1.5.3, 1.1.99.5 | HBHAL_RS14810 | -
rxn08551_c0: glycerol-3-phosphate acyltransferase (C18:0) | H+ + Glycerol-3-phosphate + Octadecanoyl-ACP -> ACP + 1-octadecanoyl-sn-glycerol 3-phosphate | cytosol | 2.3.1.15 | HBHAL_RS10535 and HBHAL_RS09795 | -
rxn08801_c0: Lysophospholipase L1 (2-acylglycerophosphotidate, n-C18:0) (periplasm) | H2O + 1-octadecanoyl-sn-glycerol 3-phosphate <-> H+ + Glycerol-3-phosphate + ocdca | cytosol | 3.1.1.5 | HBHAL_RS10730 and HBHAL_RS16385 and HBHAL_RS13935 | -
rxn09111_c0: Phosphatidylglycerol synthase (n-C16:0) | Glycerol-3-phosphate + CDP-1,2-dihexadecanoylglycerol <-> CMP + Phosphatidylglycerophosphate dihexadecanoyl | cytosol | 2.7.8.5 | HBHAL_RS10315 and HBHAL_RS01235 | -
rxn09114_c0: Phosphatidylglycerol synthase (n-C18:1) | Glycerol-3-phosphate + CDP-1,2-dioctadec-11-enoylglycerol <-> CMP + Phosphatidylglycerophosphate dioctadec-11-enoyl | cytosol | 2.7.8.5 | HBHAL_RS10315 and HBHAL_RS01235 | -
rxn08822_c0: Lysophospholipase L2 (2-acylglycerophosphotidate, n-C18:0) | H2O + 2-octadecanoyl-sn-glycerol 3-phosphate <-> 2 H+ + Glycerol-3-phosphate + ocdca | cytosol | 3.1.1.5 | HBHAL_RS10730 and HBHAL_RS16385 and HBHAL_RS13935 | -
rxn08821_c0: Lysophospholipase L2 (2-acylglycerophosphotidate, n-C16:1) | H2O + 2-hexadec-9-enoyl-sn-glycerol 3-phosphate <-> 2 H+ + Glycerol-3-phosphate + hexadecenoate | cytosol | 3.1.1.5 | HBHAL_RS10730 and HBHAL_RS16385 and HBHAL_RS13935 | -
rxn08546_c0: glycerol-3-phosphate acyltransferase (C12:0) | Glycerol-3-phosphate + Dodecanoyl-ACP -> ACP + 1-dodecanoyl-sn-glycerol 3-phosphate | cytosol | 2.3.1.15 | HBHAL_RS10535 and HBHAL_RS09795 | -
rxn08083_c0: 1-tetradecanoyl-sn-glycerol 3-phosphate O-acyltransferase (n-C12:0) | H+ + Dodecanoyl-ACP + 1-dodecanoyl-sn-glycerol 3-phosphate -> ACP + 1,2-didodecanoyl-sn-glycerol 3-phosphate | cytosol | 2.3.1.51 | HBHAL_RS11225 | -
rxn08306_c0: CDP-diacylglycerol synthetase (n-C12:0) | CTP + 1,2-didodecanoyl-sn-glycerol 3-phosphate <-> PPi + H+ + CDP-1,2-didodecanoylglycerol | cytosol | 2.7.7.41 | HBHAL_RS10125 | -
rxn09108_c0: Phosphatidylglycerol synthase (n-C12:0) | Glycerol-3-phosphate + CDP-1,2-didodecanoylglycerol <-> CMP + Phosphatidylglycerophosphate didodecanoyl | cytosol | 2.7.8.5 | HBHAL_RS10315 and HBHAL_RS01235 | -
rxn08294_c0: diacylglycerol kinase (n-C12:0) | ATP + 1,2-Diacyl-sn-glycerol didodecanoyl <-> ADP + 1,2-didodecanoyl-sn-glycerol 3-phosphate | cytosol | 2.7.1.107 | HBHAL_RS12495 | -
rxn09113_c0: Phosphatidylglycerol synthase (n-C18:0) | Glycerol-3-phosphate + CDP-1,2-dioctadecanoylglycerol <-> CMP + Phosphatidylglycerophosphate dioctadecanoyl | cytosol | 2.7.8.5 | HBHAL_RS10315 and HBHAL_RS01235 | -
rxn09106_c0: phosphatidylglycerol phosphate phosphatase (n-C18:0) | H2O + Phosphatidylglycerophosphate dioctadecanoyl -> Phosphate + H+ + Phosphatidylglycerol dioctadecanoyl | cytosol | 3.1.3.27 | - | -
rxn08820_c0: Lysophospholipase L2 (2-acylglycerophosphotidate, n-C16:0) | H2O + 2-hexadecanoyl-sn-glycerol 3-phosphate <-> 2 H+ + Glycerol-3-phosphate + Palmitate | cytosol | 3.1.1.5 | HBHAL_RS10730 and HBHAL_RS16385 and HBHAL_RS13935 | -
rxn08547_c0: glycerol-3-phosphate acyltransferase (C14:0) | Glycerol-3-phosphate + Myristoyl-ACP -> ACP + 1-tetradecanoyl-sn-glycerol 3-phosphate | cytosol | 2.3.1.15 | HBHAL_RS10535 and HBHAL_RS09795 | -
rxn08084_c0: 1-tetradecanoyl-sn-glycerol 3-phosphate O-acyltransferase (n-C14:0) | H+ + Myristoyl-ACP + 1-tetradecanoyl-sn-glycerol 3-phosphate -> ACP + 1,2-ditetradecanoyl-sn-glycerol 3-phosphate | cytosol | 2.3.1.51 | HBHAL_RS11225 | -
rxn08307_c0: CDP-diacylglycerol synthetase (n-C14:0) | CTP + 1,2-ditetradecanoyl-sn-glycerol 3-phosphate <-> PPi + H+ + CDP-1,2-ditetradecanoylglycerol | cytosol | 2.7.7.41 | HBHAL_RS10125 | -
rxn09109_c0: Phosphatidylglycerol synthase (n-C14:0) | Glycerol-3-phosphate + CDP-1,2-ditetradecanoylglycerol <-> CMP + Phosphatidylglycerophosphate ditetradecanoyl | cytosol | 2.7.8.5 | HBHAL_RS10315 and HBHAL_RS01235 | -
rxn08295_c0: diacylglycerol kinase (n-C14:0) | ATP + 1,2-Diacyl-sn-glycerol ditetradecanoyl <-> ADP + 1,2-ditetradecanoyl-sn-glycerol 3-phosphate | cytosol | 2.7.1.107 | HBHAL_RS12495 | -
rxn08797_c0: Lysophospholipase L1 (2-acylglycerophosphotidate, n-C14:0) (periplasm) | H2O + 1-tetradecanoyl-sn-glycerol 3-phosphate <-> H+ + Glycerol-3-phosphate + Myristic acid | cytosol | 3.1.1.5 | HBHAL_RS10730 and HBHAL_RS16385 and HBHAL_RS13935 | -
rxn08552_c0: glycerol-3-phosphate acyltransferase (C18:1) | 2 H+ + Glycerol-3-phosphate + Octadecenoyl-ACP -> ACP + 1-octadec-11-enoyl-sn-glycerol 3-phosphate | cytosol | 2.3.1.15 | HBHAL_RS10535 and HBHAL_RS09795 | -
rxn08089_c0: 1-octadec-7-enoyl-sn-glycerol 3-phosphate O-acyltransferase (n-C18:1) | H+ + Octadecenoyl-ACP + 1-octadec-11-enoyl-sn-glycerol 3-phosphate -> ACP + 1,2-dioctadec-11-enoyl-sn-glycerol 3-phosphate | cytosol | 2.3.1.51 | HBHAL_RS11225 | -
rxn08300_c0: diacylglycerol kinase (n-C18:1) | ATP + 1,2-Diacyl-sn-glycerol dioctadec-11-enoyl <-> ADP + 1,2-dioctadec-11-enoyl-sn-glycerol 3-phosphate | cytosol | 2.7.1.107 | HBHAL_RS12495 | -
rxn08312_c0: CDP-diacylglycerol synthetase (n-C18:1) | CTP + 1,2-dioctadec-11-enoyl-sn-glycerol 3-phosphate <-> PPi + H+ + CDP-1,2-dioctadec-11-enoylglycerol | cytosol | 2.7.7.41 | HBHAL_RS10125 | -
rxn09110_c0: Phosphatidylglycerol synthase (n-C14:1) | Glycerol-3-phosphate + CDP-1,2-ditetradec-7-enoylglycerol <-> CMP + Phosphatidylglycerophosphate ditetradec-7-enoyl | cytosol | 2.7.8.5 | HBHAL_RS10315 and HBHAL_RS01235 | -
rxn08818_c0: Lysophospholipase L2 (2-acylglycerophosphotidate, n-C14:0) | H2O + 2-tetradecanoyl-sn-glycerol 3-phosphate <-> 2 H+ + Glycerol-3-phosphate + Myristic acid | cytosol | 3.1.1.5 | HBHAL_RS10730 and HBHAL_RS16385 and HBHAL_RS13935 | -
rxn08548_c0: glycerol-3-phosphate acyltransferase (C14:1) | 2 H+ + Glycerol-3-phosphate + Tetradecenoyl-ACP -> ACP + 1-tetradec-7-enoyl-sn-glycerol 3-phosphate | cytosol | 2.3.1.15 | HBHAL_RS10535 and HBHAL_RS09795 | -
rxn08798_c0: Lysophospholipase L1 (2-acylglycerophosphotidate, n-C14:1) (periplasm) | H2O + 1-tetradec-7-enoyl-sn-glycerol 3-phosphate -> 2 H+ + Glycerol-3-phosphate + tetradecenoate | cytosol | 3.1.1.5 | HBHAL_RS10730 and HBHAL_RS16385 and HBHAL_RS13935 | -
rxn08550_c0: glycerol-3-phosphate acyltransferase (C16:1) | 2 H+ + Glycerol-3-phosphate + Hexadecenoyl-ACP -> ACP + 1-hexadec-9-enoyl-sn-glycerol 3-phosphate | cytosol | 2.3.1.15 | HBHAL_RS10535 and HBHAL_RS09795 | -
rxn08087_c0: 1-hexadec-7-enoyl-sn-glycerol 3-phosphate O-acyltransferase (n-C16:1) | H+ + Hexadecenoyl-ACP + 1-hexadec-9-enoyl-sn-glycerol 3-phosphate -> ACP + 1,2-dihexadec-9-enoyl-sn-glycerol 3-phosphate | cytosol | 2.3.1.51 | HBHAL_RS11225 | -
rxn08310_c0: CDP-diacylglycerol synthetase (n-C16:1) | CTP + 1,2-dihexadec-9-enoyl-sn-glycerol 3-phosphate <-> PPi + H+ + CDP-1,2-dihexadec-9-enoylglycerol | cytosol | 2.7.7.41 | HBHAL_RS10125 | -
rxn09112_c0: Phosphatidylglycerol synthase (n-C16:1) | Glycerol-3-phosphate + CDP-1,2-dihexadec-9-enoylglycerol <-> CMP + Phosphatidylglycerophosphate dihexadec-9-enoyl | cytosol | 2.7.8.5 | HBHAL_RS10315 and HBHAL_RS01235 | -
rxn08298_c0: diacylglycerol kinase (n-C16:1) | ATP + 1,2-Diacyl-sn-glycerol dihexadec-9-enoyl <-> ADP + 1,2-dihexadec-9-enoyl-sn-glycerol 3-phosphate | cytosol | 2.7.1.107 | HBHAL_RS12495 | -
rxn08800_c0: Lysophospholipase L1 (2-acylglycerophosphotidate, n-C16:1) (periplasm) | H2O + 1-hexadec-9-enoyl-sn-glycerol 3-phosphate <-> 2 H+ + Glycerol-3-phosphate + hexadecenoate | cytosol | 3.1.1.5 | HBHAL_RS10730 and HBHAL_RS16385 and HBHAL_RS13935 | -
rxn08549_c0: glycerol-3-phosphate acyltransferase (C16:0) | 2 H+ + Glycerol-3-phosphate + Palmitoyl-ACP -> ACP + 1-hexadecanoyl-sn-glycerol 3-phosphate | cytosol | 2.3.1.15 | HBHAL_RS10535 and HBHAL_RS09795 | -
rxn08086_c0: 1-hexadecanoyl-sn-glycerol 3-phosphate O-acyltransferase (n-C16:0) | H+ + Palmitoyl-ACP + 1-hexadecanoyl-sn-glycerol 3-phosphate -> ACP + 1,2-dihexadecanoyl-sn-glycerol 3-phosphate | cytosol | 2.3.1.51 | HBHAL_RS11225 | -
rxn08297_c0: diacylglycerol kinase (n-C16:0) | ATP + 1,2-Diacyl-sn-glycerol dihexadecanoyl <-> ADP + 1,2-dihexadecanoyl-sn-glycerol 3-phosphate | cytosol | 2.7.1.107 | HBHAL_RS12495 | -
rxn08309_c0: CDP-diacylglycerol synthetase (n-C16:0) | CTP + 1,2-dihexadecanoyl-sn-glycerol 3-phosphate <-> PPi + H+ + CDP-1,2-dihexadecanoylglycerol | cytosol | 2.7.7.41 | HBHAL_RS10125 | -
rxn00621_c0: CTP:sn-glycerol-3-phosphate cytidylyltransferase | CTP + Glycerol-3-phosphate -> PPi + CDPglycerol | cytosol | 2.7.7.39 | - | -
rxn08814_c0: Lysophospholipase L1 (2-acylglycerophosphoglycerol, n-C16:1) (periplasm) | H2O + 1-Acyl-sn-glycero-3-phosphoglycerol hexadec-9-enoyl <-> H+ + Glycerophosphoglycerol + hexadecenoate | cytosol | 3.1.1.5 | HBHAL_RS10730 and HBHAL_RS16385 and HBHAL_RS13935 | -
rxn08669_c0: Glycerophosphodiester phosphodiesterase (Glycerophosphoglycerol) | H2O + Glycerophosphoglycerol -> H+ + Glycerol-3-phosphate + Glycerol | cytosol | 3.1.4.46 | HBHAL_RS11845 | -
rxn08845_c0: Lysophospholipase L2 (2-acylglycerophosphoglycerol, n-C12:0) | H2O + 2-Acyl-sn-glycero-3-phosphoglycerol dodecanoyl <-> H+ + ddca + Glycerophosphoglycerol | cytosol | 3.1.1.5 | HBHAL_RS10730 and HBHAL_RS16385 and HBHAL_RS13935 | -
rxn08803_c0: Lysophospholipase L1 (2-acylglycerophosphoethanolamine, n-C12:0) (periplasm) | H2O + 1-Acyl-sn-glycero-3-phosphoethanolamine dodecanoyl <-> H+ + Glycerophosphoethanolamine + ddca | cytosol | 3.1.1.5 | HBHAL_RS10730 and HBHAL_RS16385 and HBHAL_RS13935 | -
rxn08844_c0: Lysophospholipase L2 (2-acylglycerophosphoethanolamine, n-C18:1) | H2O + 2-Acyl-sn-glycero-3-phosphoethanolamine octadec-11-enoyl <-> H+ + Glycerophosphoethanolamine + octadecenoate | cytosol | 3.1.1.5 | HBHAL_RS10730 and HBHAL_RS16385 and HBHAL_RS13935 | -
rxn08839_c0: Lysophospholipase L2 (2-acylglycerophosphoethanolamine, n-C14:0) | H2O + 2-Acyl-sn-glycero-3-phosphoethanolamine tetradecanoyl <-> H+ + Glycerophosphoethanolamine + Myristic acid | cytosol | 3.1.1.5 | HBHAL_RS10730 and HBHAL_RS16385 and HBHAL_RS13935 | -
rxn08843_c0: Lysophospholipase L2 (2-acylglycerophosphoethanolamine, n-C18:0) | H2O + 2-Acyl-sn-glycero-3-phosphoethanolamine (n-C18:0) <-> H+ + Glycerophosphoethanolamine + ocdca | cytosol | 3.1.1.5 | HBHAL_RS10730 and HBHAL_RS16385 and HBHAL_RS13935 | -
rxn08804_c0: Lysophospholipase L1 (2-acylglycerophosphoethanolamine, n-C14:0) (periplasm) | H2O + 1-Acyl-sn-glycero-3-phosphoethanolamine tetradecanoyl <-> H+ + Glycerophosphoethanolamine + Myristic acid | cytosol | 3.1.1.5 | HBHAL_RS10730 and HBHAL_RS16385 and HBHAL_RS13935 | -
rxn01073_c0: sn-Glycero-3-phosphoethanolamine glycerophosphohydrolase | H2O + Glycerophosphoethanolamine -> H+ + Glycerol-3-phosphate + Aminoethanol | cytosol | 3.1.4.2, 3.1.4.46 | HBHAL_RS11845 | -
rxn08806_c0: Lysophospholipase L1 (2-acylglycerophosphoethanolamine, n-C16:0) (periplasm) | H2O + 1-Acyl-sn-glycero-3-phosphoethanolamine hexadecanoyl <-> H+ + Palmitate + Glycerophosphoethanolamine | cytosol | 3.1.1.5 | HBHAL_RS10730 and HBHAL_RS16385 and HBHAL_RS13935 | -
rxn08813_c0: Lysophospholipase L1 (2-acylglycerophosphoglycerol, n-C16:0) (periplasm) | H2O + 1-Acyl-sn-glycero-3-phosphoglycerol hexadecanoyl <-> H+ + Palmitate + Glycerophosphoglycerol | cytosol | 3.1.1.5 | HBHAL_RS10730 and HBHAL_RS16385 and HBHAL_RS13935 | -
rxn08848_c0: Lysophospholipase L2 (2-acylglycerophosphoglycerol, n-C16:0) | H2O + 2-Acyl-sn-glycero-3-phosphoglycerol hexadecanoyl <-> H+ + Palmitate + Glycerophosphoglycerol | cytosol | 3.1.1.5 | HBHAL_RS10730 and HBHAL_RS16385 and HBHAL_RS13935 | -
rxn08815_c0: Lysophospholipase L1 (2-acylglycerophosphoglycerol, n-C18:0) (periplasm) | H2O + 1-Acyl-sn-glycero-3-phosphoglycerol octadecanoyl <-> H+ + ocdca + Glycerophosphoglycerol | cytosol | 3.1.1.5 | HBHAL_RS10730 and HBHAL_RS16385 and HBHAL_RS13935 | -
rxn08850_c0: Lysophospholipase L2 (2-acylglycerophosphoglycerol, n-C18:0) | H2O + 2-Acyl-sn-glycero-3-phosphoglycerol octadecanoyl <-> H+ + ocdca + Glycerophosphoglycerol | cytosol | 3.1.1.5 | HBHAL_RS10730 and HBHAL_RS16385 and HBHAL_RS13935 | -
rxn08812_c0: Lysophospholipase L1 (2-acylglycerophosphoglycerol, n-C14:1) (periplasm) | H2O + 1-Acyl-sn-glycero-3-phosphoglycerol tetradec-7-enoyl <-> H+ + Glycerophosphoglycerol + tetradecenoate | cytosol | 3.1.1.5 | HBHAL_RS10730 and HBHAL_RS16385 and HBHAL_RS13935 | -
rxn08846_c0: Lysophospholipase L2 (2-acylglycerophosphoglycerol, n-C14:0) | H2O + 2-Acyl-sn-glycero-3-phosphoglycerol tetradecanoyl <-> H+ + Glycerophosphoglycerol + Myristic acid | cytosol | 3.1.1.5 | HBHAL_RS10730 and HBHAL_RS16385 and HBHAL_RS13935 | -
rxn08851_c0: Lysophospholipase L2 (2-acylglycerophosphoglycerol, n-C18:1) | H2O + 2-Acyl-sn-glycero-3-phosphoglycerol octadec-11-enoyl <-> H+ + Glycerophosphoglycerol + octadecenoate | cytosol | 3.1.1.5 | HBHAL_RS10730 and HBHAL_RS16385 and HBHAL_RS13935 | -
rxn08810_c0: Lysophospholipase L1 (2-acylglycerophosphoglycerol, n-C12:0) (periplasm) | H2O + 1-Acyl-sn-glycero-3-phosphoglycerol dodecanoyl <-> H+ + ddca + Glycerophosphoglycerol | cytosol | 3.1.1.5 | HBHAL_RS10730 and HBHAL_RS16385 and HBHAL_RS13935 | -
rxn08811_c0: Lysophospholipase L1 (2-acylglycerophosphoglycerol, n-C14:0) (periplasm) | H2O + 1-Acyl-sn-glycero-3-phosphoglycerol tetradecanoyl <-> H+ + Glycerophosphoglycerol + Myristic acid | cytosol | 3.1.1.5 | HBHAL_RS10730 and HBHAL_RS16385 and HBHAL_RS13935 | -
rxn08816_c0: Lysophospholipase L1 (2-acylglycerophosphoglycerol, n-C18:1) (periplasm) | H2O + 1-Acyl-sn-glycero-3-phosphoglycerol octadec-11-enoyl <-> H+ + Glycerophosphoglycerol + octadecenoate | cytosol | 3.1.1.5 | HBHAL_RS10730 and HBHAL_RS16385 and HBHAL_RS13935 | -
rxn08849_c0: Lysophospholipase L2 (2-acylglycerophosphoglycerol, n-C16:1) | H2O + 2-Acyl-sn-glycero-3-phosphoglycerol hexadec-9-enoyl <-> H+ + Glycerophosphoglycerol + hexadecenoate | cytosol | 3.1.1.5 | HBHAL_RS10730 and HBHAL_RS16385 and HBHAL_RS13935 | -
rxn08842_c0: Lysophospholipase L2 (2-acylglycerophosphoethanolamine, n-C16:1) | H2O + 2-Acyl-sn-glycero-3-phosphoethanolamine hexadec-9-enoyl <-> H+ + Glycerophosphoethanolamine + hexadecenoate | cytosol | 3.1.1.5 | HBHAL_RS10730 and HBHAL_RS16385 and HBHAL_RS13935 | -
rxn08805_c0: Lysophospholipase L1 (2-acylglycerophosphoethanolamine, n-C14:1) (periplasm) | H2O + 1-Acyl-sn-glycero-3-phosphoethanolamine tetradec-7-enoyl <-> H+ + Glycerophosphoethanolamine + tetradecenoate | cytosol | 3.1.1.5 | HBHAL_RS10730 and HBHAL_RS16385 and HBHAL_RS13935 | -
rxn08085_c0: 1-tetradec-7-enoyl-sn-glycerol 3-phosphate O-acyltransferase (n-C14:1) | H+ + Tetradecenoyl-ACP + 1-tetradec-7-enoyl-sn-glycerol 3-phosphate -> ACP + 1,2-ditetradec-7-enoyl-sn-glycerol 3-phosphate | cytosol | 2.3.1.51 | HBHAL_RS11225 | -
rxn08296_c0: diacylglycerol kinase (n-C14:1) | ATP + 1,2-Diacyl-sn-glycerol ditetradec-7-enoyl <-> ADP + 1,2-ditetradec-7-enoyl-sn-glycerol 3-phosphate | cytosol | 2.7.1.107 | HBHAL_RS12495 | -
rxn08308_c0: CDP-diacylglycerol synthetase (n-C14:1) | CTP + 1,2-ditetradec-7-enoyl-sn-glycerol 3-phosphate <-> PPi + H+ + CDP-1,2-ditetradec-7-enoylglycerol | cytosol | 2.7.7.41 | HBHAL_RS10125 | -
rxn08088_c0: 1-octadecanoyl-sn-glycerol 3-phosphate O-acyltransferase (n-C18:0) | 2 H+ + Octadecanoyl-ACP + 1-octadecanoyl-sn-glycerol 3-phosphate -> ACP + 1,2-dioctadecanoyl-sn-glycerol 3-phosphate | cytosol | 2.3.1.51 | HBHAL_RS11225 | -
rxn08311_c0: CDP-diacylglycerol synthetase (n-C18:0) | CTP + 1,2-dioctadecanoyl-sn-glycerol 3-phosphate <-> PPi + H+ + CDP-1,2-dioctadecanoylglycerol | cytosol | 2.7.7.41 | HBHAL_RS10125 | -
rxn09210_c0: Phosphatidylserine syntase (n-C18:0) | L-Serine + CDP-1,2-dioctadecanoylglycerol -> CMP + 2 H+ + phosphatidylserine dioctadecanoyl | cytosol | 2.7.8.8 | - | -
rxn09202_c0: Phosphatidylserine decarboxylase (n-C18:0) | 2 H+ + phosphatidylserine dioctadecanoyl <-> CO2 + phosphatidylethanolamine dioctadecanoyl | cytosol | 4.1.1.65 | HBHAL_RS07525 and HBHAL_RS07565 | -
rxn08299_c0: diacylglycerol kinase (n-C18:0) | ATP + 1,2-Diacyl-sn-glycerol dioctadecanoyl <-> ADP + 1,2-dioctadecanoyl-sn-glycerol 3-phosphate | cytosol | 2.7.1.107 | HBHAL_RS12495 | -
rxn09198_c0: Phosphatidylserine decarboxylase (n-C14:0) | 2 H+ + phosphatidylserine ditetradecanoyl <-> CO2 + phosphatidylethanolamine ditetradecanoyl | cytosol | 4.1.1.65 | HBHAL_RS07525 and HBHAL_RS07565 | -
rxn00758_c0: sn-Glycero-3-phosphocholine glycerophosphohydrolase | H2O + Glycerophosphocholine -> H+ + Glycerol-3-phosphate + Choline | cytosol | 3.1.4.2, 3.1.4.46 | HBHAL_RS11845 | -
rxn09197_c0: Phosphatidylserine decarboxylase (n-C12:0) | 2 H+ + phosphatidylserine didodecanoyl <-> CO2 + phosphatidylethanolamine didodecanoyl | cytosol | 4.1.1.65 | HBHAL_RS07525 and HBHAL_RS07565 | -
rxn09201_c0: Phosphatidylserine decarboxylase (n-C16:1) | 2 H+ + phosphatidylserine dihexadec-9-enoyl <-> CO2 + phosphatidylethanolamine dihexadec-9enoyl | cytosol | 4.1.1.65 | HBHAL_RS07525 and HBHAL_RS07565 | -
rxn08847_c0: Lysophospholipase L2 (2-acylglycerophosphoglycerol, n-C14:1) | H2O + 2-Acyl-sn-glycero-3-phosphoglycerol tetradec-7-enoyl -> H+ + Glycerophosphoglycerol + tetradecenoate | cytosol | 3.1.1.5 | HBHAL_RS10730 and HBHAL_RS16385 and HBHAL_RS13935 | -
rxn09200_c0: Phosphatidylserine decarboxylase (n-C16:0) | 2 H+ + phosphatidylserine dihexadecanoyl <-> CO2 + phosphatidylethanolamine dihexadecanoyl | cytosol | 4.1.1.65 | HBHAL_RS07525 and HBHAL_RS07565 | -
rxn08840_c0: Lysophospholipase L2 (2-acylglycerophosphoethanolamine, n-C14:1) | H2O + 2-Acyl-sn-glycero-3-phosphoethanolamine tetradec-7-enoyl -> H+ + Glycerophosphoethanolamine + tetradecenoate | cytosol | 3.1.1.5 | HBHAL_RS10730 and HBHAL_RS16385 and HBHAL_RS13935 | -
rxn08808_c0: Lysophospholipase L1 (2-acylglycerophosphoethanolamine, n-C18:0) (periplasm) | H2O + H+ + L-2-Lysophosphatidylethanolamine -> Glycerophosphoethanolamine + ocdca | cytosol | 3.1.1.5 | HBHAL_RS10730 and HBHAL_RS16385 and HBHAL_RS13935 | -
rxn09199_c0: Phosphatidylserine decarboxylase (n-C14:1) | 2 H+ + phosphatidylserine ditetradec-7-enoyl <-> CO2 + phosphatidylethanolamine ditetradec-7-enoyl | cytosol | 4.1.1.65 | HBHAL_RS07525 and HBHAL_RS07565 | -
rxn08819_c0: Lysophospholipase L2 (2-acylglycerophosphotidate, n-C14:1) | H2O + 2-tetradec-7-enoyl-sn-glycerol 3-phosphate -> 2 H+ + Glycerol-3-phosphate + tetradecenoate | cytosol | 3.1.1.5 | HBHAL_RS10730 and HBHAL_RS16385 and HBHAL_RS13935 | -
rxn09203_c0: Phosphatidylserine decarboxylase (n-C18:1) | 2 H+ + phosphatidylserine dioctadec-11-enoyl <-> CO2 + phosphatidylethanolamine dioctadec-11-enoyl | cytosol | 4.1.1.65 | HBHAL_RS07525 and HBHAL_RS07565 | -

Genes: HBHAL_RS10730, HBHAL_RS16385, HBHAL_RS13935, HBHAL_RS11225, HBHAL_RS12495, HBHAL_RS10125, HBHAL_RS11845, HBHAL_RS07525, HBHAL_RS07565, HBHAL_RS11190, HBHAL_RS10535, HBHAL_RS09795, HBHAL_RS10315, HBHAL_RS01235, HBHAL_RS14810